Pathway: Nitrogen cycle - Legionella lansingensis
KEGG pathway llg01310
Organism: Legionella lansingensis (Prokaryotes > Bacteria > other Gammaproteobacteria > Legionella)
Projected from a reference pathway through KEGG orthologs, so not all of it need apply to this organism.
Class: Pathway map

[Reactions]
- Nitric oxide => Nitrous oxide. 2 Nitric oxide + 2 Ferrocytochrome c + 2 H+ <=> Nitrous oxide + 2 Ferricytochrome c + H2O (R00294, EC 1.7.2.5). Catalysed by nitric oxide reductase subunit B: norB (44548918_01066).
